Folate Metabolism in Bradyrhizobium diazoefficiens USDA 110
Subsystem of EMBL GEMs Bradyrhizobium diazoefficiens USDA 110, a genome-scale metabolic model of Bradyrhizobium diazoefficiens USDA 110. It holds 11 reactions and 9 genes.
The model file names no subsystems; reactions are grouped by the subsystem or pathway that their identifiers have in BiGG, VMH, KEGG or MetaCyc, so a group may be only a fragment of its pathway.

reaction | equation | compartment | EC | gene rule | PMID
FOLR2: Folate reductase | NADPH + Folate -> 7,8-Dihydrofolate + NADP+ | cytosol | 1.5.1.3 | NP_773150.1 | -
GCALDD: Glycolaldehyde dehydrogenase | Glycolaldehyde + H2O + NAD+ -> Glycolate + 2 H+ + NADH | cytosol | 1.2.1.21 | NP_770516.1 or NP_774247.1 | -
MTHFD: Methylenetetrahydrofolate dehydrogenase (NADP) | 5,10-Methylenetetrahydrofolate + NADP+ <-> 5,10-Methenyltetrahydrofolate + NADPH | cytosol | 1.5.1.5 | NP_767189.1 | -
MTHFC: Methenyltetrahydrofolate cyclohydrolase | H2O + 5,10-Methenyltetrahydrofolate <-> 10-Formyltetrahydrofolate + H+ | cytosol | 3.5.4.9 | NP_767189.1 | -
FTHFD: Formyltetrahydrofolate deformylase | 10-Formyltetrahydrofolate + H2O -> Formate + H+ + 5,6,7,8-Tetrahydrofolate | cytosol | 3.5.1.10 | NP_772595.1 | -
THFAT: Tetrahydrofolate aminomethyltransferase | H2O + 5,10-Methenyltetrahydrofolate -> 5-Formyltetrahydrofolate + H+ | cytosol | 2.1.2.10 | NP_771673.1 | -
FOMETRi: Aminomethyltransferase | 5-Formyltetrahydrofolate + H+ -> H2O + 5,10-Methenyltetrahydrofolate | cytosol | 2.1.2.10 | NP_768167.1 | -
FTHFCL: 5 formethyltetrahydrofolate cyclo ligase | 5-Formyltetrahydrofolate + ATP -> ADP + 5,10-Methenyltetrahydrofolate + Phosphate | cytosol | 6.3.3.2 | NP_768167.1 | -
MTHFD2i: Methylenetetrahydrofolate dehydrogenase  NAD | 5,10-Methylenetetrahydrofolate + NAD+ -> 5,10-Methenyltetrahydrofolate + NADH | cytosol | 1.5.1.15 | NP_770365.1 | -
MTHFR2: 5,10-methylenetetrahydrofolate reductase (NADH) | 2 H+ + 5,10-Methylenetetrahydrofolate + NADH -> 5-Methyltetrahydrofolate + NAD+ | cytosol | 1.5.1.20 | NP_768059.1 | -
MTHFR2_1: 5,10-methylenetetrahydrofolate reductase (NADH) | H+ + 5,10-Methylenetetrahydrofolate + NADH -> 5-Methyltetrahydrofolate + NAD+ | cytosol | 1.5.1.20 | NP_768059.1 | -